Paenibacillus_polymyxa_IIF5SW_B3 (RamanLab/Metabolic-Modelling-of-the-ISS-Microbiome): Ubiquinone and other terpenoid-quinone biosynthesis
Organism: Paenibacillus polymyxa
7 reactions and 11 genes.
The model file names no subsystems; reactions are grouped by the subsystem or pathway that their identifiers have in BiGG, VMH, KEGG or MetaCyc, so a group may be only a fragment of its pathway.

- 2-Oxoglutarate + L-Tyrosine <=> L-Glutamate + p-hydroxyphenylpyruvate in the cytosol. L-Tyrosine:2-oxoglutarate aminotransferase (EC 2.6.1.9, 2.6.1.57, 2.6.1.5, 2.6.1.1), encoded by (HUN97_18120 and HUN97_09955 and HUN97_01805 and HUN97_21955 and HUN97_03260 and HUN97_03425 and HUN97_05655 and HUN97_23865 and HUN97_04035 and HUN97_09805) or HUN97_12330.
- Farnesylfarnesylgeraniol + 4-Hydroxybenzoate => H+ + PPi + 3-Octaprenyl-4-hydroxybenzoate in the cytosol. all-trans-octaprenyl-diphosphate:4-hydroxybenzoate 3-octaprenyltransferase (EC 2.5.1.-, 2.5.1.39), no gene assigned.
- 3-Octaprenyl-4-hydroxybenzoate + H+ => 2-Octaprenylphenol + CO2 in the cytosol. 3-octaprenyl-4-hydroxybenzoate carboxy-lyase (EC 4.1.1.-), no gene assigned.
- 2-Octaprenyl-6-methoxy-1,4-benzoquinone + S-Adenosyl-L-methionine => 2-Octaprenyl-3-methyl-6-methoxy-1,4-benzoquinone + H+ + S-Adenosyl-homocysteine in the cytosol. rxn03397_c0 (EC 2.1.1.201), no gene assigned.
- O2 + H+ + 2-Octaprenyl-3-methyl-6-methoxy-1,4-benzoquinone + NADPH => H2O + NADP + 2-Octaprenyl-3-methyl-5-hydroxy-6-methoxy-1,4-benzoquinone in the cytosol. 2-Octaprenyl-3-methyl-6-methoxy-1,4-benzoquinone ,NADPH2:oxygen oxidoreductase (EC 1.14.13.-), no gene assigned.
- 2-Octaprenyl-3-methyl-5-hydroxy-6-methoxy-1,4-benzoquinone + S-Adenosyl-L-methionine => H+ + Ubiquinone-8 + S-Adenosyl-homocysteine in the cytosol. 3-demethylubiquinone-9 3-o-methyltransferase (EC 2.1.1.64), no gene assigned.
- 2-Octaprenyl-6-hydroxyphenol + S-Adenosyl-L-methionine => 2-Octaprenyl-6-methoxyphenol + H+ + S-Adenosyl-homocysteine in the cytosol. S-adenosyl-L-methionine:3-(all-trans-octaprenyl)benzene-1,2-diol 2-O-methyltransferase (EC 2.1.1.222), no gene assigned.